One subsystem of Caulobacter crescentus CB15 (ModelSEED/ProjectNotebooks), a genome-scale metabolic model of Caulobacter vibrioides CB15: 5 reactions and 17 genes.
The model file names no subsystems; reactions are grouped by the subsystem or pathway that their identifiers have in BiGG, VMH, KEGG or MetaCyc, so a group may be only a fragment of its pathway.

1. Acetyl-CoA:acetyl-CoA C-acetyltransferase, EC 2.3.1.9
   2 Acetyl-CoA <=> CoA + Acetoacetyl-CoA  (cytosol)
   Genes: peg_264 or peg_891 or peg_509 or peg_76 or peg_1107 or peg_3436 or peg_776

2. (S)-3-Hydroxybutanoyl-CoA:NAD+ oxidoreductase, EC 1.1.1.211, 1.1.1.35
   NAD + (S)-3-Hydroxybutyryl-CoA <=> NADH + H+ + Acetoacetyl-CoA  (cytosol)
   Genes: peg_3163

3. (S)-3-Hydroxybutanoyl-CoA 3-epimerase, EC 5.1.2.3
   (S)-3-Hydroxybutyryl-CoA <=> (R)-3-Hydroxybutanoyl-CoA  (cytosol)
   Genes: peg_75 or peg_1801

4. (S)-3-Hydroxybutanoyl-CoA hydro-lyase, EC 4.2.1.-, 4.2.1.17, 4.2.1.55
   (S)-3-Hydroxybutyryl-CoA <=> H2O + Crotonyl-CoA  (cytosol)
   Genes: peg_3058 or peg_396 or peg_2384 or peg_1838 or peg_1711 or peg_2557 or peg_3163 or peg_1801

5. Butanoyl-CoA:oxygen 2-oxidoreductase, EC 1.3.3.6, 1.3.8.1, 1.3.99.-
   Butyryl-CoA + FAD <=> FADH2 + Crotonyl-CoA  (cytosol)
   Genes: peg_2155

Subsystem: Fatty Acid Degradation